AGORA2 Enterococcus faecium E3548: Glycerophospholipid metabolism
Organism: Enterococcus faecium E3548
111 reactions and 19 genes.

reaction | equation | compartment | EC | gene rule | PMID
14-methyl-hexa-decanoyl-ACP[acyl-carrier-protein] transferase | 14-methyl-hexa-decanoyl-ACP + CoA <=> acyl carrier protein + fa12coa,Anteiso-C17:0 CoA Anteisoheptadecanoyl-CoA | cytosol | 2.3.1.180 | OKS_RS18035 or OKS_RS12835 | -
2-methylbutanoyl-CoA[acyl-carrier-protein] transferase | 2-methylbutanoyl-CoA(4-) + acyl carrier protein <=> 2-methylbutanoyl-ACP,2-methylbutyryl-ACP + CoA | cytosol | 2.3.1.180 | OKS_RS12835 or OKS_RS18035 | -
12-methyl-tetra-decanoyl-ACP[acyl-carrier-protein] transferase | 12-methyl-tetra-decanoyl-ACP + CoA <=> acyl carrier protein + fa4coa,Anteiso-C15:0 CoA Anteisopentadecanoyl-CoA | cytosol | 2.3.1.180 | OKS_RS18035 or OKS_RS12835 | -
2-methylpropionyl-CoA[acyl-carrier-protein] transferase | acyl carrier protein + isobutyryl-CoA(4-) <=> 2-methylpropionyl-ACP,isobutyryl-ACP + CoA | cytosol | 2.3.1.180 | OKS_RS12835 or OKS_RS18035 | -
14-methyl-pentadecanoyl-ACP[acyl-carrier-protein] transferase | 14-methyl-pentadecanoyl-ACP + CoA <=> acyl carrier protein + fa6coa,Iso-C16:0 CoA Isohexadecanoyl-CoA | cytosol | 2.3.1.180 | OKS_RS18035 or OKS_RS12835 | -
15-methyl-hexa-decanoyl-ACP[acyl-carrier-protein] transferase | 15-methyl-hexa-decanoyl-ACP + CoA <=> acyl carrier protein + fa11coa, Iso-C17:0 CoA Isoheptadecanoyl-CoA | cytosol | 2.3.1.180 | OKS_RS12835 or OKS_RS18035 | -
13-methyl-tetra-decanoyl-ACP[acyl-carrier-protein] transferase | 13-methyl-tetra-decanoyl-ACP + CoA <=> acyl carrier protein + fa3coa,Iso-C15:0 CoA Isopentadecanoyl-CoA | cytosol | 2.3.1.180 | OKS_RS18035 or OKS_RS12835 | -
12-methyl-tridecanoyl-ACP[acyl-carrier-protein] transferase | 12-methyl-tridecanoyl-ACP + CoA <=> acyl carrier protein + fa1coa,Iso-C14:0 CoA Isotetradecanoyl-CoA | cytosol | 2.3.1.180 | OKS_RS18035 or OKS_RS12835 | -
3-methylbutanoyl-CoA[acyl-carrier-protein] transferase | acyl carrier protein + Isovaleryl-CoA <=> 3-methylbutanoyl-ACP,isovaleryl-ACP + CoA | cytosol | 2.3.1.180 | OKS_RS12835 or OKS_RS18035 | -
hexadecanoyl-ACP[acyl-carrier-protein] transferase | CoA + Palmitoyl-ACP (n-C16:0ACP) <=> acyl carrier protein + Palmitoyl-CoA (n-C16:0CoA) | cytosol | 2.3.1.180 | OKS_RS12835 or OKS_RS18035 | -
stearyl-ACP[acyl-carrier-protein] transferase | CoA + Octadecanoyl-ACP (n-C18:0ACP) <=> acyl carrier protein + Stearoyl-CoA (n-C18:0CoA) | cytosol | 2.3.1.180 | OKS_RS12835 or OKS_RS18035 | -
tetradecanoyl-ACP[acyl-carrier-protein] transferase | CoA + Myristoyl-ACP (n-C14:0ACP) <=> acyl carrier protein + Tetradecanoyl-CoA (n-C14:0CoA) | cytosol | 2.3.1.180 | OKS_RS12835 or OKS_RS18035 | -
myristoyl-1-acylglycerol-3-phosphate O-acyltransferase | 1-tetradecanoyl-sn-glycerol 3-phosphate + Tetradecanoyl-CoA (n-C14:0CoA) => CoA + 1,2-ditetradecanoyl-sn-glycerol 3-phosphate | cytosol | 2.3.1.51 | OKS_RS16700 | -
CDP-diacylglycerol synthetase (n-C14:0) | CTP + H+ + 1,2-ditetradecanoyl-sn-glycerol 3-phosphate => CDP-1,2-ditetradecanoylglycerol + Diphosphate | cytosol | 2.7.7.41 | OKS_RS09035 | -
Phosphatidylglycerol synthase (n-C14:0) | CDP-1,2-ditetradecanoylglycerol + Glycerol 3-phosphate => CMP + H+ + Phosphatidylglycerophosphate (ditetradecanoyl, n-C14:0) | cytosol | 2.7.8.5 | OKS_RS15330 or OKS_RS12680 | -
stearoyl-1-acylglycerol-3-phosphate O-acyltransferase | 1-octadecanoyl-sn-glycerol 3-phosphate + Stearoyl-CoA (n-C18:0CoA) => CoA + 1,2-dioctadecanoyl-sn-glycerol 3-phosphate | cytosol | 2.3.1.51 | OKS_RS16700 | -
CDP-diacylglycerol synthetase (n-C18:0) | CTP + H+ + 1,2-dioctadecanoyl-sn-glycerol 3-phosphate => CDP-1,2-dioctadecanoylglycerol + Diphosphate | cytosol | 2.7.7.41 | OKS_RS09035 | -
Phosphatidylglycerol synthase (n-C18:0) | CDP-1,2-dioctadecanoylglycerol + Glycerol 3-phosphate => CMP + H+ + Phosphatidylglycerophosphate (dioctadecanoyl, n-C18:0) | cytosol | 2.7.8.5 | OKS_RS12680 or OKS_RS15330 | -
phosphatidylglycerol phosphate phosphatase (n-C18:0) | H2O + Phosphatidylglycerophosphate (dioctadecanoyl, n-C18:0) => Phosphatidylglycerol (dioctadecanoyl, n-C18:0) + phosphate | cytosol | 3.1.3.27 | - | -
stearoyl-cardiolipin synthase | 2 Phosphatidylglycerol (dioctadecanoyl, n-C18:0) <=> cardiolipin (tetraoctadecanoyl, n-C18:0) + Glycerol | cytosol | 2.7.8.- | OKS_RS10365 or OKS_RS06075 | -
myristoyl-cardiolipin synthase | 2 Phosphatidylglycerol (ditetradecanoyl, n-C14:0) <=> cardiolipin (tetratetradecanoyl, n-C14:0) + Glycerol | cytosol | 2.7.8.- | OKS_RS06075 or OKS_RS10365 | -
palmitoyl-cardiolipin synthase | 2 Phosphatidylglycerol (dihexadecanoyl, n-C16:0) <=> cardiolipin (tetrahexadecanoyl, n-C16:0) + Glycerol | cytosol | 2.7.8.- | OKS_RS06075 or OKS_RS10365 | -
anteisopentadecanoyl-cardiolipin synthase | 2 Phosphatidylglycerol (12-methyl-tetradecanoyl, anteiso-C15) <=> cardiolipin (12-methyl-tetradecanoyl, anteiso-C15) + Glycerol | cytosol | 2.7.8.- | OKS_RS06075 or OKS_RS10365 | -
anteisoheptadecanoyl-cardiolipin synthase | 2 Phosphatidylglycerol (14-methyl-hexadecanoyl, anteiso-C17) <=> cardiolipin (14-methyl-hexadecanoyl, anteiso-C17) + Glycerol | cytosol | 2.7.8.- | OKS_RS10365 or OKS_RS06075 | -
isotetradecanoyl-cardiolipin synthase | 2 Phosphatidylglycerol (12-methyltridecanoyl, iso-C14) <=> cardiolipin (12-methyl-tridecanoyl, iso-C14) + Glycerol | cytosol | 2.7.8.- | OKS_RS10365 or OKS_RS06075 | -
isopentadecanoyl-cardiolipin synthase | 2 Phosphatidylglycerol (13-methyltetradecanoyl, iso-C15) <=> cardiolipin (13-methyl-tetradecanoyl, iso-C15) + Glycerol | cytosol | 2.7.8.- | OKS_RS10365 or OKS_RS06075 | -
isohexadecanoyl-cardiolipin synthase | 2 Phosphatidylglycerol (14-methylpentadecanoyl, iso-C16) <=> cardiolipin (14-methyl-pentadecanoyl, iso-C16) + Glycerol | cytosol | 2.7.8.- | OKS_RS10365 or OKS_RS06075 | -
isoheptadecanoyl-cardiolipin synthase | 2 Phosphatidylglycerol (15-methyl-hexadecanoyl, iso-C17) <=> cardiolipin (15-methyl-hexadecanoyl, iso-C17) + Glycerol | cytosol | 2.7.8.- | OKS_RS06075 or OKS_RS10365 | -
Glycerol Kinase | ATP + Glycerol => ADP + Glycerol 3-phosphate + H+ | cytosol | 2.7.1.30 | OKS_RS12700 | -
glycerol-3-phosphate acyltransferase (C12:0) | Dodecanoyl-ACP (n-C12:0ACP) + Glycerol 3-phosphate => 1-acyl-sn-glycerol 3-phosphate(2-) + acyl carrier protein | cytosol | 2.3.1.15 | OKS_RS06430 and OKS_RS13940 | -
1-tetradecanoyl-sn-glycerol 3-phosphate O-acyltransferase (n-C12:0) | 1-acyl-sn-glycerol 3-phosphate(2-) + Dodecanoyl-ACP (n-C12:0ACP) => acyl carrier protein + 1,2-didodecanoyl-sn-glycerol 3-phosphate | cytosol | 2.3.1.51 | OKS_RS16700 | -
CDP-diacylglycerol synthetase (n-C12:0) | CTP + H+ + 1,2-didodecanoyl-sn-glycerol 3-phosphate => CDP-1,2-didodecanoylglycerol + Diphosphate | cytosol | 2.7.7.41 | OKS_RS09035 | -
Phosphatidylglycerol synthase (n-C12:0) | CDP-1,2-didodecanoylglycerol + Glycerol 3-phosphate => CMP + H+ + Phosphatidylglycerophosphate (didodecanoyl, n-C12:0) | cytosol | 2.7.8.5 | OKS_RS12680 or OKS_RS15330 | -
glycerol-3-phosphate acyltransferase (C14:0) | Glycerol 3-phosphate + Myristoyl-ACP (n-C14:0ACP) => 1-tetradecanoyl-sn-glycerol 3-phosphate + acyl carrier protein | cytosol | 2.3.1.15 | OKS_RS06430 and OKS_RS13940 | -
1-tetradecanoyl-sn-glycerol 3-phosphate O-acyltransferase (n-C14:0) | 1-tetradecanoyl-sn-glycerol 3-phosphate + Myristoyl-ACP (n-C14:0ACP) => acyl carrier protein + 1,2-ditetradecanoyl-sn-glycerol 3-phosphate | cytosol | 2.3.1.51 | OKS_RS16700 | -
glycerol-3-phosphate acyltransferase (C14:1) | Glycerol 3-phosphate + cis-tetradec-7-enoyl-[acyl-carrier protein] (n-C14:1) => 1-tetradec-7-enoyl-sn-glycerol 3-phosphate + acyl carrier protein | cytosol | 2.3.1.15 | OKS_RS06430 and OKS_RS13940 | -
1-tetradec-7-enoyl-sn-glycerol 3-phosphate O-acyltransferase (n-C14:1) | 1-tetradec-7-enoyl-sn-glycerol 3-phosphate + cis-tetradec-7-enoyl-[acyl-carrier protein] (n-C14:1) => acyl carrier protein + 1,2-ditetradec-7-enoyl-sn-glycerol 3-phosphate | cytosol | 2.3.1.51 | OKS_RS16700 | -
CDP-diacylglycerol synthetase (n-C14:1) | CTP + H+ + 1,2-ditetradec-7-enoyl-sn-glycerol 3-phosphate => CDP-1,2-ditetradec-7-enoylglycerol + Diphosphate | cytosol | 2.7.7.41 | OKS_RS09035 | -
Phosphatidylglycerol synthase (n-C14:1) | CDP-1,2-ditetradec-7-enoylglycerol + Glycerol 3-phosphate => CMP + H+ + Phosphatidylglycerophosphate (ditetradec-7-enoyl, n-C14:1) | cytosol | 2.7.8.5 | OKS_RS15330 or OKS_RS12680 | -
glycerol-3-phosphate acyltransferase (C16:0) | Glycerol 3-phosphate + Palmitoyl-ACP (n-C16:0ACP) => 1-hexadecanoyl-sn-glycerol 3-phosphate + acyl carrier protein | cytosol | 2.3.1.15 | OKS_RS13940 and OKS_RS06430 | -
palmitoyl-1-acylglycerol-3-phosphate O-acyltransferase | 1-hexadecanoyl-sn-glycerol 3-phosphate + Palmitoyl-CoA (n-C16:0CoA) => CoA + 1,2-dihexadecanoyl-sn-glycerol 3-phosphate | cytosol | 2.3.1.51 | OKS_RS16700 | -
CDP-diacylglycerol synthetase (n-C16:0) | CTP + H+ + 1,2-dihexadecanoyl-sn-glycerol 3-phosphate => CDP-1,2-dihexadecanoylglycerol + Diphosphate | cytosol | 2.7.7.41 | OKS_RS09035 | -
Phosphatidylglycerol synthase (n-C16:0) | CDP-1,2-dihexadecanoylglycerol + Glycerol 3-phosphate => CMP + H+ + Phosphatidylglycerophosphate (dihexadecanoyl, n-C16:0) | cytosol | 2.7.8.5 | OKS_RS12680 or OKS_RS15330 | -
1-hexadecanoyl-sn-glycerol 3-phosphate O-acyltransferase (n-C16:0) | 1-hexadecanoyl-sn-glycerol 3-phosphate + Palmitoyl-ACP (n-C16:0ACP) => acyl carrier protein + 1,2-dihexadecanoyl-sn-glycerol 3-phosphate | cytosol | 2.3.1.51 | OKS_RS16700 | -
glycerol-3-phosphate acyltransferase (C16:1) | Glycerol 3-phosphate + cis-hexadec-9-enoyl-[acyl-carrier protein] (n-C16:1) => 1-hexadec-9-enoyl-sn-glycerol 3-phosphate + acyl carrier protein | cytosol | 2.3.1.15 | OKS_RS13940 and OKS_RS06430 | -
1-hexadec-7-enoyl-sn-glycerol 3-phosphate O-acyltransferase (n-C16:1) | 1-hexadec-9-enoyl-sn-glycerol 3-phosphate + cis-hexadec-9-enoyl-[acyl-carrier protein] (n-C16:1) => acyl carrier protein + 1,2-dihexadec-9-enoyl-sn-glycerol 3-phosphate | cytosol | 2.3.1.51 | OKS_RS16700 | -
CDP-diacylglycerol synthetase (n-C16:1) | CTP + H+ + 1,2-dihexadec-9-enoyl-sn-glycerol 3-phosphate => CDP-1,2-dihexadec-9-enoylglycerol + Diphosphate | cytosol | 2.7.7.41 | OKS_RS09035 | -
Phosphatidylglycerol synthase (n-C16:1) | CDP-1,2-dihexadec-9-enoylglycerol + Glycerol 3-phosphate => CMP + H+ + Phosphatidylglycerophosphate (dihexadec-9-enoyl, n-C16:1) | cytosol | 2.7.8.5 | OKS_RS12680 or OKS_RS15330 | -
glycerol-3-phosphate acyltransferase (C18:0) | Glycerol 3-phosphate + Octadecanoyl-ACP (n-C18:0ACP) => 1-octadecanoyl-sn-glycerol 3-phosphate + acyl carrier protein | cytosol | 2.3.1.15 | OKS_RS06430 and OKS_RS13940 | -
1-octadecanoyl-sn-glycerol 3-phosphate O-acyltransferase (n-C18:0) | 1-octadecanoyl-sn-glycerol 3-phosphate + Octadecanoyl-ACP (n-C18:0ACP) => acyl carrier protein + 1,2-dioctadecanoyl-sn-glycerol 3-phosphate | cytosol | 2.3.1.51 | OKS_RS16700 | -
glycerol-3-phosphate acyltransferase (C18:1) | Glycerol 3-phosphate + cis-octadec-11-enoyl-[acyl-carrier protein] (n-C18:1) => 1-octadec-11-enoyl-sn-glycerol 3-phosphate + acyl carrier protein | cytosol | 2.3.1.15 | OKS_RS13940 and OKS_RS06430 | -
1-octadec-7-enoyl-sn-glycerol 3-phosphate O-acyltransferase (n-C18:1) | 1-octadec-11-enoyl-sn-glycerol 3-phosphate + cis-octadec-11-enoyl-[acyl-carrier protein] (n-C18:1) => acyl carrier protein + 1,2-dioctadec-11-enoyl-sn-glycerol 3-phosphate | cytosol | 2.3.1.51 | OKS_RS16700 | -
CDP-diacylglycerol synthetase (n-C18:1) | CTP + H+ + 1,2-dioctadec-11-enoyl-sn-glycerol 3-phosphate => CDP-1,2-dioctadec-11-enoylglycerol + Diphosphate | cytosol | 2.7.7.41 | OKS_RS09035 | -
Phosphatidylglycerol synthase (n-C18:1) | CDP-1,2-dioctadec-11-enoylglycerol + Glycerol 3-phosphate => CMP + H+ + Phosphatidylglycerophosphate (dioctadec-11-enoyl, n-C18:1) | cytosol | 2.7.8.5 | OKS_RS15330 or OKS_RS12680 | -
anteisopentadecanoyl-glycerol-3-phosphate O-acyltransferase | fa4coa,Anteiso-C15:0 CoA Anteisopentadecanoyl-CoA + Glycerol 3-phosphate + H+ => 1-anteisopentadecanoyl-sn-glycerol 3-phosphate (12-methyl-tetradecanoyl, anteiso-C15) + CoA | cytosol | 2.3.1.15 | OKS_RS06430 and OKS_RS13940 | -
anteisopentadecanoyl-1-acylglycerol-3-phosphate O-acyltransferase | 1-anteisopentadecanoyl-sn-glycerol 3-phosphate (12-methyl-tetradecanoyl, anteiso-C15) + fa4coa,Anteiso-C15:0 CoA Anteisopentadecanoyl-CoA => CoA + H+ + 1,2-dianteisopentadecanoyl-sn-glycerol 3-phosphate (12-methyl-tetradecanoyl, anteiso-C15) | cytosol | 2.3.1.51 | OKS_RS16700 | -
anteisopentadecanoyl-phosphatidate cytidylyltransferase | CTP + H+ + 1,2-dianteisopentadecanoyl-sn-glycerol 3-phosphate (12-methyl-tetradecanoyl, anteiso-C15) => CDP-1,2-dianteisopentadecanoylglycerol (12-methyl-tetradecanoyl, anteiso-C15) + Diphosphate | cytosol | 2.7.7.41 | OKS_RS09035 | -
anteisopentadecanoyl-CDPdiacylglycerolsn-glycerol-3-phosphate 3-phosphatidyltransferase | CDP-1,2-dianteisopentadecanoylglycerol (12-methyl-tetradecanoyl, anteiso-C15) + Glycerol 3-phosphate => CMP + H+ + Phosphatidylglycerophosphate (12-methyl-tetradecanoyl, anteiso-C15) | cytosol | 2.7.8.5 | OKS_RS15330 or OKS_RS12680 | -
anteisoheptadecanoyl-glycerol-3-phosphate O-acyltransferase | fa12coa,Anteiso-C17:0 CoA Anteisoheptadecanoyl-CoA + Glycerol 3-phosphate => 1-anteisoheptadecanoyl-sn-glycerol 3-phosphate (14-methyl-hexadecanoyl, anteiso-C17) + CoA | cytosol | 2.3.1.15 | OKS_RS13940 and OKS_RS06430 | -
anteisoheptadecanoyl-1-acylglycerol-3-phosphate O-acyltransferase | 1-anteisoheptadecanoyl-sn-glycerol 3-phosphate (14-methyl-hexadecanoyl, anteiso-C17) + fa12coa,Anteiso-C17:0 CoA Anteisoheptadecanoyl-CoA => CoA + 1,2-dianteisoheptadecanoyl-sn-glycerol 3-phosphate (14-methyl-hexadecanoyl, anteiso-C17) | cytosol | 2.3.1.51 | OKS_RS16700 | -
anteisoheptadecanoyl-phosphatidate cytidylyltransferase | CTP + H+ + 1,2-dianteisoheptadecanoyl-sn-glycerol 3-phosphate (14-methyl-hexadecanoyl, anteiso-C17) => CDP-1,2-dianteisoheptadecanoylglycerol (14-methyl-hexadecanoyl, anteiso-C17) + Diphosphate | cytosol | 2.7.7.41 | OKS_RS09035 | -
anteisoheptadecanoyl-CDPdiacylglycerolsn-glycerol-3-phosphate 3-phosphatidyltransferase | CDP-1,2-dianteisoheptadecanoylglycerol (14-methyl-hexadecanoyl, anteiso-C17) + Glycerol 3-phosphate => CMP + H+ + Phosphatidylglycerophosphate (14-methyl-hexadecanoyl, anteiso-C17) | cytosol | 2.7.8.5 | OKS_RS15330 or OKS_RS12680 | -
anteisoheptadecanoyl-Phosphatidylglycerophosphate phosphohydrolase | H2O + Phosphatidylglycerophosphate (14-methyl-hexadecanoyl, anteiso-C17) => Phosphatidylglycerol (14-methyl-hexadecanoyl, anteiso-C17) + phosphate | cytosol | 3.1.3.27 | - | -
anteisoheptadecanoyl-CDPdiacylglycerol-serine O-phosphatidyltransferase | CDP-1,2-dianteisoheptadecanoylglycerol (14-methyl-hexadecanoyl, anteiso-C17) + L-serine => CMP + H+ + Phosphatidylserine (14-methyl-hexadecanoyl, anteiso-C17) | cytosol | 2.7.8.8 | - | -
anteisoheptadecanoyl-phosphatidylserine decarboxylase | H+ + Phosphatidylserine (14-methyl-hexadecanoyl, anteiso-C17) => CO2 + Phosphatidylethanolamine (14-methyl-hexadecanoyl, anteiso-C17) | cytosol | 4.1.1.65 | - | -
anteisoheptadecanoyl-phosphatidic acid phosphatase | H2O + 1,2-dianteisoheptadecanoyl-sn-glycerol 3-phosphate (14-methyl-hexadecanoyl, anteiso-C17) => 1,2-Dianteisoheptadecanoyl-sn-glycerol + phosphate | cytosol | 3.1.3.4 | - | -
anteisoheptadecanoyl-UDP-glucosyltransferase (monoglucosyl) | 1,2-Dianteisoheptadecanoyl-sn-glycerol + UDPglucose <=> H+ + Monoglucosyl-1,2 dianteisoheptadecanoylglycerol + UDP | cytosol | - | - | -
anteisoheptadecanoyl-UDP-glucosyltransferase (diglucosyl) | Monoglucosyl-1,2 dianteisoheptadecanoylglycerol + UDPglucose <=> Diglucosyl-1,2 dianteisoheptadecanoylglycerol + H+ + UDP | cytosol | - | - | -
anteisoheptadecanoyl-Diacylglycerol kinase | 1,2-Dianteisoheptadecanoyl-sn-glycerol + ATP => ADP + H+ + 1,2-dianteisoheptadecanoyl-sn-glycerol 3-phosphate (14-methyl-hexadecanoyl, anteiso-C17) | cytosol | 2.7.1.107 | OKS_RS10115 | -
isotetradecanoyl-glycerol-3-phosphate O-acyltransferase | Glycerol 3-phosphate + H+ + fa1coa,Iso-C14:0 CoA Isotetradecanoyl-CoA => 1-isotetradecanoyl-sn-glycerol 3-phosphate (12-methyl-tridecanoyl, iso-C14) + CoA | cytosol | 2.3.1.15 | OKS_RS06430 and OKS_RS13940 | -
isotetradecanoyl-1-acylglycerol-3-phosphate O-acyltransferase | 1-isotetradecanoyl-sn-glycerol 3-phosphate (12-methyl-tridecanoyl, iso-C14) + fa1coa,Iso-C14:0 CoA Isotetradecanoyl-CoA => CoA + H+ + 1,2-diisotetradecanoyl-sn-glycerol 3-phosphate (12-methyl-tridecanoyl, iso-C14) | cytosol | 2.3.1.51 | OKS_RS16700 | -
isotetradecanoyl-phosphatidate cytidylyltransferase | CTP + H+ + 1,2-diisotetradecanoyl-sn-glycerol 3-phosphate (12-methyl-tridecanoyl, iso-C14) => CDP-1,2-diisotetradecanoylglycerol (12-methyl-tridecanoyl, iso-C14) + Diphosphate | cytosol | 2.7.7.41 | OKS_RS09035 | -
isotetradecanoyl-CDPdiacylglycerolsn-glycerol-3-phosphate 3-phosphatidyltransferase | CDP-1,2-diisotetradecanoylglycerol (12-methyl-tridecanoyl, iso-C14) + Glycerol 3-phosphate => CMP + H+ + Phosphatidylglycerophosphate (12-methyltridecanoyl, iso-C14) | cytosol | 2.7.8.5 | OKS_RS12680 or OKS_RS15330 | -
isopentadecanoyl-glycerol-3-phosphate O-acyltransferase | Glycerol 3-phosphate + H+ + fa3coa,Iso-C15:0 CoA Isopentadecanoyl-CoA => 1-isopentadecanoyl-sn-glycerol 3-phosphate (13-methyl-tetradecanoyl, iso-C15) + CoA | cytosol | 2.3.1.15 | OKS_RS06430 and OKS_RS13940 | -
isopentadecanoyl-1-acylglycerol-3-phosphate O-acyltransferase | 1-isopentadecanoyl-sn-glycerol 3-phosphate (13-methyl-tetradecanoyl, iso-C15) + fa3coa,Iso-C15:0 CoA Isopentadecanoyl-CoA => CoA + H+ + 1,2-diisopentadecanoyl-sn-glycerol 3-phosphate (13-methyl-tetradecanoyl, iso-C15) | cytosol | 2.3.1.51 | OKS_RS16700 | -
isopentadecanoyl-phosphatidate cytidylyltransferase | CTP + H+ + 1,2-diisopentadecanoyl-sn-glycerol 3-phosphate (13-methyl-tetradecanoyl, iso-C15) => CDP-1,2-diisopentadecanoylglycerol (13-methyl-tetradecanoyl, iso-C15) + Diphosphate | cytosol | 2.7.7.41 | OKS_RS09035 | -
isopentadecanoyl-CDPdiacylglycerolsn-glycerol-3-phosphate 3-phosphatidyltransferase | CDP-1,2-diisopentadecanoylglycerol (13-methyl-tetradecanoyl, iso-C15) + Glycerol 3-phosphate => CMP + H+ + Phosphatidylglycerophosphate (13-methyltetradecanoyl, iso-C15) | cytosol | 2.7.8.5 | OKS_RS12680 or OKS_RS15330 | -
isohexadecanoyl-glycerol-3-phosphate O-acyltransferase | Glycerol 3-phosphate + H+ + fa6coa,Iso-C16:0 CoA Isohexadecanoyl-CoA => 1-isohexadecanoyl-sn-glycerol 3-phosphate (14-methyl-pentadecanoyl, iso-C16) + CoA | cytosol | 2.3.1.15 | OKS_RS06430 and OKS_RS13940 | -
isohexadecanoyl-1-acylglycerol-3-phosphate O-acyltransferase | 1-isohexadecanoyl-sn-glycerol 3-phosphate (14-methyl-pentadecanoyl, iso-C16) + fa6coa,Iso-C16:0 CoA Isohexadecanoyl-CoA => CoA + H+ + 1,2-diisohexadecanoyl-sn-glycerol 3-phosphate (14-methyl-pentadecanoyl, iso-C16) | cytosol | 2.3.1.51 | OKS_RS16700 | -
isohexadecanoyl-phosphatidate cytidylyltransferase | CTP + H+ + 1,2-diisohexadecanoyl-sn-glycerol 3-phosphate (14-methyl-pentadecanoyl, iso-C16) => CDP-1,2-diisohexadecanoylglycerol (14-methyl-pentadecanoyl, iso-C16) + Diphosphate | cytosol | 2.7.7.41 | OKS_RS09035 | -
isohexadecanoyl-CDPdiacylglycerolsn-glycerol-3-phosphate 3-phosphatidyltransferase | CDP-1,2-diisohexadecanoylglycerol (14-methyl-pentadecanoyl, iso-C16) + Glycerol 3-phosphate => CMP + H+ + Phosphatidylglycerophosphate (14-methylpentadecanoyl, iso-C16) | cytosol | 2.7.8.5 | OKS_RS15330 or OKS_RS12680 | -
isoheptadecanoyl-glycerol-3-phosphate O-acyltransferase | Glycerol 3-phosphate + fa11coa, Iso-C17:0 CoA Isoheptadecanoyl-CoA => 1-isoheptadecanoyl-sn-glycerol 3-phosphate (15-methyl-hexadecanoyl, iso-C17) + CoA | cytosol | 2.3.1.15 | OKS_RS13940 and OKS_RS06430 | -
isoheptadecanoyl-1-acylglycerol-3-phosphate O-acyltransferase | 1-isoheptadecanoyl-sn-glycerol 3-phosphate (15-methyl-hexadecanoyl, iso-C17) + fa11coa, Iso-C17:0 CoA Isoheptadecanoyl-CoA => CoA + 1,2-diisoheptadecanoyl-sn-glycerol 3-phosphate (15-methyl-hexadecanoyl, iso-C17) | cytosol | 2.3.1.51 | OKS_RS16700 | -
isoheptadecanoyl-phosphatidate cytidylyltransferase | CTP + H+ + 1,2-diisoheptadecanoyl-sn-glycerol 3-phosphate (15-methyl-hexadecanoyl, iso-C17) => CDP-1,2-diisoheptadecanoylglycerol (15-methyl-hexadecanoyl, iso-C17) + Diphosphate | cytosol | 2.7.7.41 | OKS_RS09035 | -
isoheptadecanoyl-CDPdiacylglycerolsn-glycerol-3-phosphate 3-phosphatidyltransferase | CDP-1,2-diisoheptadecanoylglycerol (15-methyl-hexadecanoyl, iso-C17) + Glycerol 3-phosphate => CMP + H+ + Phosphatidylglycerophosphate (15-methyl-hexadecanoyl, iso-C17) | cytosol | 2.7.8.5 | OKS_RS15330 or OKS_RS12680 | -
isoheptadecanoyl-Phosphatidylglycerophosphate phosphohydrolase | H2O + Phosphatidylglycerophosphate (15-methyl-hexadecanoyl, iso-C17) => Phosphatidylglycerol (15-methyl-hexadecanoyl, iso-C17) + phosphate | cytosol | 3.1.3.27 | - | -
isoheptadecanoyl-CDPdiacylglycerol-serine O-phosphatidyltransferase | CDP-1,2-diisoheptadecanoylglycerol (15-methyl-hexadecanoyl, iso-C17) + L-serine => CMP + H+ + Phosphatidylserine (15-methyl-hexadecanoyl, iso-C17) | cytosol | 2.7.8.8 | - | -
isoheptadecanoyl-phosphatidylserine decarboxylase | H+ + Phosphatidylserine (15-methyl-hexadecanoyl, iso-C17) => CO2 + Phosphatidylethanolamine (15-methyl-hexadecanoyl, iso-C17) | cytosol | 4.1.1.65 | - | -
isoheptadecanoyl-phosphatidic acid phosphatase | H2O + 1,2-diisoheptadecanoyl-sn-glycerol 3-phosphate (15-methyl-hexadecanoyl, iso-C17) => 1,2-Diisoheptadecanoyl-sn-glycerol + phosphate | cytosol | 3.1.3.4 | - | -
isoheptadecanoyl-Diacylglycerol kinase | 1,2-Diisoheptadecanoyl-sn-glycerol + ATP => ADP + H+ + 1,2-diisoheptadecanoyl-sn-glycerol 3-phosphate (15-methyl-hexadecanoyl, iso-C17) | cytosol | 2.7.1.107 | OKS_RS10115 | -
glycerol-3-phosphate cytidylyltransferase | CTP + Glycerol 3-phosphate + H+ => CDPglycerol + Diphosphate | cytosol | 2.7.7.39 | - | -
Glycerol-3-Phosphate Dehydrogenase (NAD) | Glycerol 3-phosphate + NAD+ <=> Dihydroxyacetone phosphate + H+ + NADH | cytosol | 1.1.1.94 | OKS_RS10295 or OKS_RS15745 | -
glycerol-3-phosphate dehydrogenase (NADP) | Glycerol 3-phosphate + NADP+ => Dihydroxyacetone phosphate + H+ + NADPH | cytosol | 1.1.1.94 | OKS_RS10295 or OKS_RS15745 | -
glycerol 3 phosphate oxidase | Glycerol 3-phosphate + O2 => Dihydroxyacetone phosphate + Hydrogen peroxide | cytosol | 1.1.3.21 | OKS_RS12695 | -
Phosphatidylserine syntase (n-C18:0) | CDP-1,2-dioctadecanoylglycerol + L-serine => CMP + H+ + phosphatidylserine (dioctadecanoyl, n-C18:0) | cytosol | 2.7.8.8 | - | -
Phosphatidylserine decarboxylase (n-C18:0) | H+ + phosphatidylserine (dioctadecanoyl, n-C18:0) => CO2 + phosphatidylethanolamine (dioctadecanoyl, n-C18:0) | cytosol | 4.1.1.65 | - | -
apolipoprotein N acyl transferase | Acetyl-CoA + H2O + 2,3,4,5-Tetrahydrodipicolinate <=> N Acetyl L 2 amino 6 oxopimelate + CoA | cytosol | 2.3.1.- | 1138926.3.1314.peg | -
diacylglycerol kinase (n-C12:0) | 1,2-Diacyl-sn-glycerol (didodecanoyl, n-C12:0) + ATP => ADP + H+ + 1,2-didodecanoyl-sn-glycerol 3-phosphate | cytosol | 2.7.1.107 | OKS_RS10115 | -
diacylglycerol kinase (n-C14:0) | 1,2-Diacyl-sn-glycerol (ditetradecanoyl, n-C14:0) + ATP => ADP + H+ + 1,2-ditetradecanoyl-sn-glycerol 3-phosphate | cytosol | 2.7.1.107 | OKS_RS10115 | -
diacylglycerol kinase (n-C14:1) | 1,2-Diacyl-sn-glycerol (ditetradec-7-enoyl, n-C14:1) + ATP => ADP + H+ + 1,2-ditetradec-7-enoyl-sn-glycerol 3-phosphate | cytosol | 2.7.1.107 | OKS_RS10115 | -
diacylglycerol kinase (n-C16:0) | 1,2-Diacyl-sn-glycerol (dihexadecanoyl, n-C16:0) + ATP => ADP + H+ + 1,2-dihexadecanoyl-sn-glycerol 3-phosphate | cytosol | 2.7.1.107 | OKS_RS10115 | -
diacylglycerol kinase (n-C16:1) | 1,2-Diacyl-sn-glycerol (dihexadec-9-enoyl, n-C16:1) + ATP => ADP + H+ + 1,2-dihexadec-9-enoyl-sn-glycerol 3-phosphate | cytosol | 2.7.1.107 | OKS_RS10115 | -
diacylglycerol kinase (n-C18:0) | 1,2-Diacyl-sn-glycerol (dioctadecanoyl, n-C18:0) + ATP => ADP + H+ + 1,2-dioctadecanoyl-sn-glycerol 3-phosphate | cytosol | 2.7.1.107 | OKS_RS10115 | -
diacylglycerol kinase (n-C18:1) | 1,2-Diacyl-sn-glycerol (dioctadec-11-enoyl, n-C18:1) + ATP => ADP + H+ + 1,2-dioctadec-11-enoyl-sn-glycerol 3-phosphate | cytosol | 2.7.1.107 | OKS_RS10115 | -
Glycerophosphodiester Phosphodiesterase (Glycerophosphocholine) | sn-Glycero-3-phosphocholine + H2O => Choline + Glycerol 3-phosphate + H+ | cytosol | 3.1.4.2, 3.1.4.46 | OKS_RS09260 or OKS_RS08220 or OKS_RS17070 | -
Glycerophosphodiester phosphodiesterase (Glycerophosphoethanolamine) | sn-Glycero-3-phosphoethanolamine + H2O => Ethanolamine + Glycerol 3-phosphate + H+ | cytosol | 3.1.4.46 | OKS_RS08220 or OKS_RS09260 or OKS_RS17070 | -
Glycerophosphodiester phosphodiesterase (Glycerophosphoglycerol) | Glycerophosphoglycerol + H2O => Glycerol 3-phosphate + Glycerol + H+ | cytosol | 3.1.4.46 | OKS_RS09260 or OKS_RS08220 or OKS_RS17070 | -
anteisopentadecanoyl-Diacylglycerol kinase | 1,2-Dianteisopentadecanoyl-sn-glycerol + ATP => ADP + H+ + 1,2-dianteisopentadecanoyl-sn-glycerol 3-phosphate (12-methyl-tetradecanoyl, anteiso-C15) | cytosol | 2.7.1.107 | OKS_RS10115 | -
isohexadecanoyl-Diacylglycerol kinase | 1,2-Diisohexadecanoyl-sn-glycerol + ATP => ADP + H+ + 1,2-diisohexadecanoyl-sn-glycerol 3-phosphate (14-methyl-pentadecanoyl, iso-C16) | cytosol | 2.7.1.107 | OKS_RS10115 | -
isopentadecanoyl-Diacylglycerol kinase | 1,2-Diisopentadecanoyl-sn-glycerol + ATP => ADP + H+ + 1,2-diisopentadecanoyl-sn-glycerol 3-phosphate (13-methyl-tetradecanoyl, iso-C15) | cytosol | 2.7.1.107 | OKS_RS10115 | -
isotetradecanoyl-Diacylglycerol kinase | 1,2-Diisotetradecanoyl-sn-glycerol + ATP => ADP + H+ + 1,2-diisotetradecanoyl-sn-glycerol 3-phosphate (12-methyl-tridecanoyl, iso-C14) | cytosol | 2.7.1.107 | OKS_RS10115 | -

Genes: OKS_RS12835, OKS_RS18035, OKS_RS16700, 1138926.3.1314.peg, OKS_RS06075, OKS_RS10365, OKS_RS10115, OKS_RS09035, OKS_RS06430, OKS_RS13940, OKS_RS10295, OKS_RS15745, OKS_RS12695, OKS_RS12700, OKS_RS09260, OKS_RS08220, OKS_RS17070, OKS_RS12680, OKS_RS15330